Exchange/demand reactions in Homo sapiens
Subsystem of blankName (saracardoso/Metabolic_Models), a genome-scale metabolic model of Homo sapiens. It holds 1497 reactions.

- H+ [extracellular] + inositol-1-phosphate [extracellular] <=> H+ [cytosol] + inositol-1-phosphate [cytosol]. Transport of Myo-Inositol 1-Phosphate, Proton Symport, no gene assigned. PMID 8145081.
Boundary reactions, extracellular, both ways: benzo[a]pyrene; naphthalene; aflatoxin B1; trichloroethene; bromobenzene; 7,12-dimethylbenz[a]anthracene; 4-(n-nitrosomethylamino)-1-(3-pyridyl)-1-butanone; 1-nitronaphthalene; 1,1-dichloroethylene; 1,2-dibromoethane; TAG-extraction; propanoate; butyrate; valeric acid; hexanoic acid; octanoic acid; nonanoic acid; decanoic acid; glucose; linoleate; linolenate; phytanic acid; histidine; isoleucine; leucine; lysine; methionine; phenylalanine; threonine; tryptophan; valine; H2O; O2; HDL; LDL; chylomicron remnant; VLDL remnant; LDL remnant; CO2; alanine; asparagine; glutamine; tyrosine; cysteine; arginine; glycine; proline; serine; aspartate; glutamate; Pi; NH3; sulfate; urate; Fe2+; HCO3-; H+; choline; ethanolamine; glycerol; acetate; ornithine; sulfite; methylimidazoleacetic acid; 4-aminobutyrate; dopamine; noradrenaline; 5-hydroxy-L-tryptophan; adrenaline; Fe3+; D-aspartate; D-alanine; ethanol; 5-formyl-THF; lactose; H2S; 1-methylnicotinamide; thiamin-PPP; biotin; biocytin; keratan sulfate I; keratan sulfate I, degradation product 1; keratan sulfate II (core 2-linked); keratan sulfate II (core 4-linked); chondroitin sulfate B - dermatan sulfate (IdoA2S-GalNAc4S) proteoglycan; chondroitin sulfate C (GalNAc6S-GlcA) proteoglycan; chondroitin sulfate D (GlcNAc6S-GlcA2S) proteoglycan; chondroitin sulfate E (GalNAc4,6diS-GlcA) proteoglycan; hyaluronate; de-Fuc form of PA6; PA6; n2m2nmasn; sialyl-Tn antigen; estradiol-17beta 3-glucuronide; sarcosine; acetoacetate; pyruvate; (R)-3-hydroxybutanoate; L-lactate; D-lactate; mannose; xylitol; fructose; galactose; ADP-ribose; nicotinate; riboflavin; pyridoxine; pantothenate; folate; retinol; iodide; nitrite; chloride; alpha-tocopherol; alpha-tocotrienol; gamma-tocopherol; ITP; dITP; ascorbate; thiamin; hydrogen-cyanide; homoserine; leukotriene F4; oxalate; lipoic acid; glucosamine; selenate; 2-acetyl-1-alkyl-sn-glycero-3-phosphocholine; citrulline; D-xylose; glycophosphatidylinositol-(GPI)-anchored-protein-precursor; 10-formyl-THF; 10-formyl-THF-glu(7); 13-cis-retinoyl-glucuronide; 24R,25-dihyoxyvitamin D2; 25-hydroxyvitamin D2; calcidiol; 2-hydroxybutyrate; 2-methylcitrate; 3,4-dihydroxyphenylethyleneglycol; L-dopa; cGMP; L-3-amino-isobutanoate; D-3-amino-isobutanoate; 4-hydroxy-debrisoquine; 4-hydroxyphenylacetate; isocaproic-aldehyde; 4-pyridoxate; 5-alpha-dihydrotestosterone.
Boundary reactions, extracellular, both ways: 5alpha-dihydrotestosterone-glucuronide; 5-hydroxy-omeprazole; 5-methyl-THF; heptaglutamyl-folate(DHF); heptaglutamyl-folate(THF); L-arabitol; acetaldehyde; acetone; 3,8-LD1; disialylgalactosylgloboside; adenine; adenosine; ADP; ADP-ribose-2-phosphate; etiocholan-3alpha-ol-17-one 3-glucuronide; 1-alkyl-2-lysoglycerol-3-phosphocholine; AKG; beta-alanine; aldosterone; AMP; androsterone; androsterone-glucuronide; antipyrine; 20alpha-hydroxy-4-pregnen-3-one; aquacob(III)alamin; L-arabinose; bilirubin-bisglucuronoside; bilirubin; cAMP; beta-carotene; (-)-trans-carveol; cys-gly; cholate; glycocholate; taurocholate; glycochenodeoxycholate; taurochenodeoxycholate; cholesterol; citrate; CMP; CO; creatine; cytosine; L-carnitine; cortisol; corticosterone; cytidine; deoxycytidine; debrisoquin; deoxyguanosine; dehydroascorbic acid; dehydroepiandrosterone sulfate; dihydrofolate; deoxyinosine; edaravone; 2,6-dimethylheptanoyl-carnitine; dopamine-3-O-sulfate; deoxyribose; deoxyuridine; aflatoxin B1-exo-8,9-epoxide; ebastine; hydroxylated-ebastine; estradiol-17beta; 16-glucuronide-estriol; estrone-glucuronide; estrone 3-sulfate; formate; III3Fuc-nLc6Cer; glycolipid; fucacgalfucgalacglcgalgluside heparan sulfate; IV3NeuAc,III3Fuc-nLc4Cer; IV3Neu5Ac,III4Fuc-Lc4Cer; fucgalfucgalacglcgalgluside heparan sulfate; 6-deoxy-L-galactose; globoside; GD1c; GDP; betaine; glycerate; GMP; GP1calpha; GQ1b; GQ1balpha; guanosine; GT1a; GSSG; GSH; GTP; H2O2; hypoxanthine; IMP; inositol; inosine; cystine; leukotriene B4; leukotriene C4; LTD4; leukotriene E4; limonene; maltose; methanol; L-metanephrine; methylglyoxal; NAD+; NADP+; nicotinamide; NO; norepinephrine sulfate; O2-; 9-O-acetylated-GD3; omeprazole; (1R,2S)-naphthalene 1,2-oxide; phenylacetylglutamine; progesterone; prostaglandin D2; prostaglandin E1; prostaglandin E2; prostaglandin F2alpha; pyridoxamine; pyridoxal; ribitol; retinoate; retinoyl-glucuronide; ribose; (S)-3-sulfolactate; sphinganine-1-phosphate; sphingosine-1-phosphate; serotonin; starch structure 2; succinate; sucrose; D-tagatose; taurine; thiocyanate; THF; thymidine; thyroxine; triiodothyronine; testosterone; testosterone glucuronide; thiosulfate; thromboxane A2; UDP; UMP; uracil; urea; uridine; UTP; vitamin D2; vitamin D3.
Boundary reactions, extracellular, both ways: galactosylglycerol; XTP; estriol; etiocholanolone; D-ornithine; D-arginine; ADP-glucose; ADP-mannose; D-ribulose; creatinine; glucose-1,6-bisphosphate; L-iduronic acid; agmatine; D-glucitol; G00022; G00032; G00086; N-acetyl-D-mannosamine; orotate; pyridoxal-phosphate; xanthurenate; homovanillate; G00040; G00082; V3(NeuAc)2-Gb5Cer; n5m2masn; coproporphyrin I; coproporphyrin III; gpi_sig; dgpi_prot heparan sulfate; dem2emgacpail_prot heparan sulfate; 3-deoxy-D-glycero-D-galacto-2-nonulosonic acid; mem2emgacpail_prot heparan sulfate; m3gacpail_prot heparan sulfate; spermine; dolichol; glycogen; adrenic acid; eicosanoate; arachidonate; ATP; DPA; DHA; 1,2-diacylglycerol-LD-TAG pool; dihomo-gamma-linolenate; omega-3-arachidonic acid; elaidate; Leb Glycolipid; (S)-Glycerate; Glycogen, Structure 4 (Glycogenin-1,6-{2[1,4-Glc], [1,4-Glc]}); Glycogen, Structure 5 (Glycogenin-2[1,4-Glc]); palmitate; palmitolate; cerotic acid; histamine; margaric acid; lignocerate; gamma-linolenate; 2-lysolecithin pool; nervonic acid; stearate; oleate; PC-LD pool; PG-CL pool; Phytanate; PS-LD pool; pentadecylic acid; retinyl-ester; stearidonic acid; TAG-VLDL pool; (6Z,9Z,12Z,15Z,18Z,21Z)-THA; (9Z,12Z,15Z,18Z,21Z)-TPA; (6Z,9Z,12Z,15Z,18Z)-TPA; (9Z,12Z,15Z,18Z)-TTA; EPA; myristic acid; cis-vaccenic acid; CTP; dGMP; dGTP; DHAP; FAD; formaldehyde; glucose-1-phosphate; isomaltose; 3-ketolactose; uroporphyrinogen I; coproporphyrinogen I; GM2; PRPP; UDP-glucose; CDP; apoA1; MAM00186s; chitobiose; Chenodeoxycholate; taurolithocholate; glycolithocholate; tauroursodeoxycholate; glycoursodeoxycholate; sulfochenodeoxycholate; lithocholate; ursodeoxycholate; sulfoglycolithocholate; sulfotaurolithocholate; reverse triiodthyronine; prostaglandin A1; prostaglandin A2; prostaglandin B2; prostaglandin E3; prostaglandin F1alpha; Cyanosulfurous Acid Anion; Cyanate; 2,3-cyclic-UMP; 3-UMP; nitryl-chloride; gamma-CEHC-glucuronide; gamma-carboxyethyl-hydroxychroman; ceramide pool; hepoxilin A3; 3-Hydroxy Butyryl Carnitine; 3-Hydroxydodecanoylcarnitine; 3-Hydroxydecanoylcarnitine; 3-Hydroxyhexadecenoylcarnitine; 3-Hydroxyhexadecanoylcarnitine; 3-Hydroxy-Isovaleryl Carnitine; 3-Hydroxyoctadecadienoylcarnitine; 3-Hydroxyoctadecanoyl Carnitine; 3-Hydroxy-Tetradecanoyl Carnitine; 3-Hydroxy Tetradecenoyl-7-Carnitine; 3-Hydroxy Trans7,10-Hexadecadienoyl Carnitine; 3-Hydroxy Trans5,8Tetradecadienoyl Carnitine; Decanoyl Carnitine; Sebacoyl Carnitine; Dodecanedioyl Carnitine; Hexadecanedioic Acid Mono-L-Carnitine Ester; O-butanoylcarnitine; Tiglyl Carnitine; Glutaryl Carnitine; Hexanoyl Carnitine; Adipoyl Carnitine; L-octanoylcarnitine; Suberyl Carnitine; cis-erucic acid; behenic acid; Docosanedioicacid; Isovaleryl Carnitine; trans-4-hydroxy-L-proline; carnosine; 3alpha,12alpha-dihydroxy-5beta-cholanate.
Boundary reactions, extracellular, both ways: Glycylsarcosine; Leucylleucine; taurodeoxycholate; FMN; ubiquinone; ubiquinol; 4-hydroxyphenylpyruvate; 3-methyl-2-oxobutyrate; 2-oxo-3-methylvalerate; 4-methyl-2-oxopentanoate; 5-oxoproline; SAH; anthranilate; 2-phospho-D-glycerate; 5-hydroxyindoleacetate; phosphocholine; L-cystathionine; dimethylglycine; ethanolamine-phosphate; sn-glycerol-3-PC; glyceraldehyde; guanidinoacetate; homocysteine; isocitrate; 4-hydroxy-2-quinolinecarboxylic acid; L-2-aminoadipate; kynurenine; PEP; quinolinate; xanthosine; 3-phospho-D-glycerate; 3-hydroxyanthranilate; UDP-glucuronate; 3-hydroxy-L-kynurenine; sn-glycerol-3-phosphate; argininosuccinate; O-acetylcarnitine; O-propanoylcarnitine; octadecenoylcarnitine(5); stearoylcarnitine; L-palmitoylcarnitine; 8,9-EET; 12(S)-HPETE; 15(S)-HPETE; 15-Keto-Prostaglandin F2A; 4-hydroxyphenyllactate; 3-hydroxyisobutyrate; hydracrylate; 3-(3-Hydroxy-Phenyl)Propionate Hydroxy Derivative Glucuronide; 3-Methylhistidine; 4-acetamidobutanoate; gamma-butyrobetaine; dihydrothymine; 5,6-Dihydrouracil; provitamin D3; Acetyl-Glycine; N-acetylornithine; Adipic Acid; SAM; (S)-2-aminobutanoate; 13(S)-HPODE; 5(S)-HETE; prostaglandin J2; lipoxin A4; anandamide; 5,6-EET; 11,12-EET; 14,15-EET; 9(10)-EpOME; 12(13)-EpOME; 6-oxo-prostaglandin F1alpha; beta-hydroxy-beta-methylbutyrate; 3-O-methyldopa; 6-trans-LTB4; 15(S)-HETrE; 15-deoxy-PGD2; androsterone sulfate; 15(S)-HEPE; leukotriene B5; 14,15-DiHETE; cortisone; Dodecanedioic Acid; methylmalonate; Hexadecanediocacid; homogentisate; Homocitrulline; hexanoyl-CoA; linoleic-carnitine; L-pipecolate; (R)-mevalonate; inositol-1-phosphate; L-hydroxylysine; Sebacicacid; Suberic Acid; N6,N6,N6-trimethyl-L-lysine; tetradecenoylcarnitine(5); thromboxane B2; urocanate; 1-Vaccenoyl-Cholesterol, Cholesterol-Ester (18:1, Delta 11); 1-Linoleoyl-Cholesterol, Cholesterol-Ester (18:2, Delta 9, 12); 1-Gamma-Linolenoyl-Cholesterol, Cholesterol-Ester (18:3, Delta 6, 9, 12); Cholesteryl Arachidonate, Cholesterol-Ester (20:4, Delta 5,8,11,14); 1-Timnodnoyl-Cholesterol, Cholesterol-Ester (20:5, Delta 5,8,11,14,17); Cholesteryl Docosahexanoate, Cholesterol-Ester (22:6, Delta 4,7,10,13,16,19); 3-(3-Hydroxy-Phenyl)Propionate; 3-methoxytyramine; 5-aminolevulinate; D-Arabitol; allantoin; cis-gondoic acid; lauric acid; glycolate; L-cysteate; phenylacetate; 3-phosphoserine; hippurate; benzoate; normetanephrine; 16alpha-hydroxyestrone; retinal; maltotetraose; L-Prolinylglycine; dihydrobiopterin; tetrahydrobiopterin; Aspartyl-Methionyl-Aspartate; SM pool; L-Homocystine; F1alpha; N-acetylgalactosamine; N-acetylneuraminate; creatine-phosphate; azelaic acid; 3alpha,7alpha-dihydroxy-5beta-cholestanate; 3alpha,7alpha,12alpha-trihydroxy-5beta-cholestanate; 2-oxobutyrate; D-gluconic acid; fumarate; Glycylleucine; Glycylproline; malate; PPi; indoleacetate; NH4+; galactitol; glucuronate; putrescine; spermidine; xanthine; 4-hydroxybenzoate; 3,4-dihydroxyphenylacetate.
Boundary reactions, extracellular, both ways: phenylpyruvate; tyramine; 2-hydroxyphenylacetate; lanosterol; vanillylmandelate; glyoxalate; isovalerylglycine; Succinylacetone; 2-Hydroxy-Isovalerate; 2-Methyl-3-Hydroxy-Valerate; 3-Hydroxy-3-Methyl-Glutarate; 3-Hydroxy-Glutarate; 4-Hydroxy-Butyrate; 7Z,10Z-Hexadecadienoic Acid; (Z,Z,Z)-7,10,13-Hexadecatrienoic Acid; Trans-Delta-2-Heptadecanoic Acid; 5,8,11,14,17-Eicosapentenoic Acid; N-acetyl-L-cysteine; 4-coumarate; 15(R)-HEPE; ecgonine-methyl ester; 12-hydroxy-arachidonate; 18-hydroxy-arachidonate; squalene; 5-guanidino-2-oxopentanoate; 4-androstene-3,17-dione; dehydroepiandrosterone; 16alpha-hydroxydehydroepiandrosterone; 5alpha-androstane-3,17-dione; 5alpha-androstane-3alpha,17beta-diol; estrone; 2-hydroxyestrone; 2-hydroxyestradiol-17beta; 2-methoxyestrone; 2-methoxyestradiol-17beta; 21-hydroxyallopregnanolone; 11-deoxycortisol; 11-deoxycorticosterone; pregnenolone; allopregnanolone; 17alpha-hydroxyprogesterone; 17alpha-hydroxypregnenolone; 5alpha-pregnane-3,20-dione; pregnenolone sulfate; 17alpha-hydroxypregnenolone sulfate; 24-hydroxycholesterol; 26-hydroxycholesterol; 25-hydroxycholesterol; desmosterol; cholesterol-sulfate; 3-iodo-L-tyrosine; 3,5-diiodo-L-tyrosine; 13-cis-retinoate; 9-cis-retinoate; 2,5-dihydroxybenzoate; 3,4-dihydroxymandelate; formyl-N-acetyl-5-methoxykynurenamine; peroxynitrite; (18R)-HEPE; 5(S)-HEPE; 5,15-DiHETE; 15-deoxy-prostaglandin J2; 11-dehydro-thromboxane B2; 4-hydroxy-2-nonenal; homocysteine-thiolactone; gamma-glutamyl-cysteine; N8-acetylspermidine; 5-methoxytryptophol; melatonin; 6-hydroxymelatonin; picolinic acid; salsolinol; uroporphyrin I; N-methylhistamine; porphobilinogen; 1,3-diaminopropane; methylamine; propane-1,2-diol; L-xylulose; D-xylulose; malonic-dialdehyde; sphingosine; hexadecenoylcarnitine(9); imidazole-4-acetate; 5-hydroxytryptophol; 5,10-methylene-THF; protoporphyrin; aminoacetone; quinonoid dihydrobiopterin; sphinganine; selenomethionine; N1-acetylspermidine; calcitriol; pristanic acid; 12,13-hydroxyoctadec-9(z)-enoate; 9,10-hydroxyoctadec-12(Z)-enoate; fructose-1,6-bisphosphate; cocaine; 5-amino-2-oxopentanoic acid; apoE; Dopamine 4-O-Sulphate; Dopamine-4-O-Glucuronide; Dopamine-3-O-Glucuronide; 5-S-glutathionyl-dopamine; glucosylceramide pool; GM3; CMP-N-acetylneuraminate; 3,4-Dihydroxyphenylethanol; PI pool; 12(S)-HHT; 5-S-glutathionyl-L-dopa; Ganglioside Gm1; NADH; Ursodeoxycholic acid 3-sulfate; 3'-S-hydroxy-pravastatin; 3'-S-hydroxy-pravastatin-tetranor; 6'-beta-hydroxy-lovastatin lactone form; 6'-exomethylene-lovastatin-acid form; 6'-exomethylene-lovastatin lactone form; acetaminophen/paracetamol; allopurinol; desacyl dehydro-pravastatin; ibuprofen-R; ibuprofen-S; 3'-hydroxy-iso-delta-4',5'-hydroxy acid form of lovastatin; lovastatin lactone form; oxypurinol; pravastatin; sulphate-conjugate-acetaminophen; 2-arachidonoylglycerol; TAG-chylomicron pool; (10Z)-heptadecenoic acid; (11Z,14Z)-eicosadienoic acid; (11Z,14Z,17Z)-eicosatrienoic acid; (13Z)-eicosenoic acid; (13Z,16Z)-docosadienoic acid; 10,13,16,19-docosatetraenoic acid; 10,13,16-docosatriynoic acid; 12,15,18,21-tetracosatetraenoic acid; 13,16,19-docosatrienoic acid; 7-palmitoleic acid; 8,11-eicosadienoic acid; 9-eicosenoic acid; cis-cetoleic acid; henicosanoic acid; mead acid; nonadecylic acid; physeteric acid; tricosanoic acid; tridecylic acid.
Boundary reactions, extracellular, both ways: ximenic acid; bile-PC pool; retinyl palmitate; biomass; chenodiol; LacCer pool; xenobiotics; arachidonate derivatives; 1,2-diacylglycerol-LD-PC pool.
Boundary reactions, extracellular, closed by default: chylomicron; SMCFA-blood-pool; heptylic acid; undecylic acid; NEFA blood pool in; VLDL; HDL remnant; NEFA blood pool out; phospholipids extracellular pool; PNP; thiamin-P; heme; dihydroneopterin; heparan sulfate proteoglycan; chondroitin sulfate A (GalNAc4S-GlcA) proteoglycan; hyaluronan biosynthesis, precursor 1; disialyl-T antigen; LPL; gamma-tocotrienol; chitin-component; 1-organyl-2-lyso-sn-glycero-3-phosphocholine; 10-formyl-THF-glu(5); 10-formyl-THF-glu(6); fatty acid pool; (24R)-24,25-dihydroxycalciol; 4-nitrocatechol; 4-hydroxy-tolbutamide; 4-nitrophenyl-sulfate; 5alpha-dihydrotestosterone-sulfate; pentaglutamyl-folate(DHF); pentaglutamyl-folate(THF); hexaglutamyl-folate(DHF); 6beta-hydroxytestosterone; hexaglutamyl-folate(THF); type III A glycolipid; type IIIAb; N-acetylglucosamine; acetylcholine; sialyl(1,3)-sialyl(2,6)-galactosylgloboside; sialyl(2,3)-sialyl(2,6)-galactosylgloboside; VI3NeuAc-nLc6Cer; alpha-pinene-oxide; (+)-alpha-pinene; bilirubin-monoglucuronoside; coumarin; deoxyadenosine; digalactosylceramidesulfate; fucfuc132galacglcgal14acglcgalgluside heparan sulfate; fucfucfucgalacglc13galacglcgal14acglcgalgluside heparan sulfate; fucfucfucgalacglcgal14acglcgalgluside heparan sulfate; lacto-N-fucopentaosyl-III-ceramide; fucosyl-galactosylgloboside; gal-glcnac-gal-globoside; galfuc12gal14acglcgalgluside heparan sulfate; galfucgalacglcgal14acglcgalgluside heparan sulfate; galgalfucfucgalacglcgalacglcgal14acglcgalgluside heparan sulfate; galgalgalthcrm heparan sulfate; GD1beta; (5-L-glutamyl)-L-amino acid; GP1c; guanine; 4-hydroxy-17beta-estradiol; umbelliferone; 6-hydroxypaclitaxel; IDP; leukotriene A4; maltotriose; 3-mercaptolactate-cysteine-disulfide; nifedipine; hydroxy-nifedipine; 9-O-acetylated-GT3; hydroxide; [protein]-L-lysine; perillyl alcohol; sphingosylphosphorylcholine; starch structure 1; paclitaxel; thymine; tolbutamide; trehalose; 3,5,3-triiodothyronine-4-sulfate; testosterone sulfate; tyramine-O-sulfate; 12-hydroxydodecanoic acid; 14-hydroxytetradecanoic acid; 16-hydroxyhexadecanoic acid; 19-hydroxytestosterone; maltodecaose; phenylacetylglycine; itaconate; hyodeoxycholate; glycodeoxycholate; 4-nitrophenyl-phosphate; 5-L-gamma-glutamyl; spermine dialdehyde; G00079; G00083; glcnac-alpha-1,4-core 2; eumelanin; core 5; core 7; core 8; 4-hydroxyretinoic acid; albumin; Fatty Acid 9-Cis-Retinol; ceramide-1P pool; (4Z,7Z,10Z,13Z,16Z)-DPA; Ley Glycolipid; glycogenin G4G7; (6Z,9Z)-octadecadienoic acid; 1-acylglycerol-3P pool; PE-LD pool; cholesterol-ester pool; cholest-5-ene-3beta,7alpha,24(S)-triol; cholest-5-ene-3beta,7alpha,25-triol; cholest-5-ene-3beta,7alpha,27-triol; 4-aminobutanal; 6-[(1S,2R)-1,2-dihydroxy-3-triphosphooxypropyl]-7,8-dihydropterin; glycerone; dTMP; dTTP; 3-keto-beta-D-galactose; lactose-6-phosphate; gamma-glutamyl-beta-cyanoalanine; gamma-glutamyl-3-aminopropiononitrile; GM1; prostaglandin H2; prostaglandin I2; dTDP; L-3-cyanoalanine; antichymotrypsin; antitrypsin; fibrinogen; haptoglobin; plasminogen; prothrombin; prostaglandin B1; prostaglandin C1; prostaglandin C2; prostaglandin G2; malonyl-CoA; eicosanoyl-CoA; CoA; 3-oxodocosanoyl-CoA; spermine monoaldehyde; spermidine monoaldehyde 2; spermidine dialdehyde; hypothiocyanite; spermidine monoaldehyde 1; maltopentaose.
Boundary reactions, extracellular, closed by default: beta-casomorphin; beta-casomorphin (1-6); neocasomorphin; neocasomorphin (1-5); apelin-13; apelin-(1-12); maltoheptaose; maltononaose; kinetensin; kinetensin 1-7; kinetensin 1-8; neuromedin N; neuromedin N(1-4); kinetensin 1-3; kinetensin 4-8; N-acetyl-seryl-aspartyl-lysyl-proline; N-acetyl-seryl-aspartate; lysyl-proline; hypochlorite; UDP-galactose; D-galactosyl-N-acylsphingosine; alloxan; alpha-CEHC-glucuronide; 3-carboxy-alpha-chromanol; Malonyl Carnitine; Succinyl Carnitine; Lauroyl Carnitine; Tetradecadienoyl Carnitine; D-alanyl-D-alanine; Beta-Glucans; Beta Glucan-Glycocholate Complex; Beta Glucan-Taurocholic Acid Complex; Beta Glucan-Taurodeoxycholic Acid Complex; Glycyl-Glycine; Gums; Guar Gum-Deoxyxholic Acid Complex; Guar Gum-Glycocholate Complex; Guar Gum-Taurocholic Acid Complex; Leucyl-Glycine; Pectin; Pectin-Deoxycholic Acid Complex; Pectin-Glycocholate Complex; Pectin-Taurocholic Acid Complex; Psyllium; Psillium-Glycocholic Acid Complex; Psyllium-Taurocholic Acid Complex; Psyllium-Taurodeoxycholic Acid Complex; S-Sulfo-L-Cysteine; cysteamine; dephospho-CoA; hypotaurine; phosphopantetheine; pantetheine; 5-methylthioadenosine; AICAR; N-carbamoyl-L-aspartate; 3-ureidopropionate; dCMP; xanthosine-5-phosphate; nicotinate ribonucleotide; orotidine-5-phosphate; (6Z,9Z)-octadecadienoylcarnitine; palmitoleoyl-carnitine; 3-Methyl-Thio-Propionate; 21-hydroxypregnenolone; 2-oxoadipate; 3-ureidoisobutyrate; 5(S)-HPETE; Acetyl-L-Lysine; Acetyl-Threonine; 2-Hydroxyadipic Acid; 19-Hydroxyandrost-4-Ene-3,17-Dione; biliverdin; N-acetylmethionine; lipoxin B4; N-acetyl-L-alanine; N-acetyl-L-asparagine; 5,12,20-TriHETE; (9E)-octadecenoylcarnitine; N-formimino-L-glutamate; homocarnosine; 20-COOH-LTB4; 20-OH-LTB4; N-acetyl-L-aspartate; N-(omega)-hydroxyarginine; saccharopine; Cia-5,8, Tetradecadienoic Acid; threonate; 10-HETE; Acetyl Isoleucine (Chemspider Id: 9964364); N-Acetylleucine; Acetylhomoserine; Phenylacetylglycine_phacgly; N-acetyl-L-glutamate; Glycerol 2-Phosphate; OAA; Phenyllactate; (9E)-tetradecenoic acid; P-Cresol; P-Cresol Sulfate; Alanyl-Arginyl-Cysteine; Alanyl-Arginyl-Glycine; Alanyl-Asparaginyl-Leucine; Alanyl-Glycyl-Lysine; Alanyl-Histidyl-Alanine; Alanyl-Lysine-Threonine; Arginyl-Alanyl-Alanine; Arginyl-Alanine-Phenylalanine; Arginyl-Alanyl-Threonine; Arginyl-Arginine; Arginyl-Arginyl-Lysine; Arginyl-Arginyl-Metheonine; Arginyl-Cystinyl-Glycine; Arginyl-Cystinyl-Serine; Arginyl-Glutamyl-Glutamate; Arginyl-Glutamyl-Proline; Arginyl-Glycyl-Glycine; Arginyl-Histidyl-Threonine; Arginyl-Leucyl-Phenylalanine; Arginyl-Lysyl-Aspartate; Arginyl-Phenylalanine-Arginine; Arginyl-Prolyl-Methionine; Arginyl-Prolyl-Threonine; Arginyl-Seryl-Serine; Argtyrval; Arginyl-Valyl-Cysteine; Arginyl-Valyl-Tryptophan; Asparaginyl-Asparaginyl-Arginine; Asparaginyl-Cysteinyl-Cysteine; Asparaginyl-Methionyl-Proline; Asparaginyl-Phenylalanyl-Aspartate; Asparaginyl-Phenylalanyl-Cysteine; Asparaginyl-Tyrosyl-Glycine; Asparaginyl-Tyrosyl-Phenylalanine; Asparaginyl-Tyrosyl-Threonine; Asparaginyl-Alanyl-Arginine; Aspartyl-Asparaginyl-Glutamate; Aspartyl-Glutamate; Aspartyl-Glutamyl-Proline; Aspartyl-Glutamyl-Tryptophan; Aspartyl-Histidyl-Cysteine; Aspartyl-Histidyl-Proline; Aspartyl-Lysyl-Glutamate; Aspartyl-Lysyl-Histidine; Aspartyl-Prolyl-Lysine; Aspartyl-Valyl-Asparagine; Cystyl-Asparaginyl-Methionine; Cystyl-Aspartyl-Phenylalanine; Cystyl-Cysteine; Cystyl-Glutaminyl-Methionine.
Boundary reactions, extracellular, closed by default: Cystyl-Glutamyl-Histidine; Cystyl-Glutamyl-Tryptophan; Cystyl-Leucyl-Threonine; Cystyl-Seryl-Methionine; Cystyl-Tyrosyl-Asparagine; Glutaminyl-Asparaginyl-Glutamine; Glutaminyl-Histidyl-Histidine; Glutaminyl-Histidyl-Lysine; Glutaminyl-Lysyl-Lysine; Glutaminyl-Lysyl-Tryptophan; Glutaminyl-Prolyl-Glutamate; Glutaminyl-Tryptophanyl-Glutamate; Glutaminyl-Tyrosyl-Leucine; Glutaminyl-Arginyl-Leucine; Glutaminyl-Asparaginyl-Leucine; Glutamyl-Glutamate; Glutamyl-Isoleucyl-Lysine; Glutamyl-Leucine; Glutamyl-Methionine; Glutamyl-Methioninyl-Histidine; Glutamyl-Threonine; Glutamyl-Threonyl-Lysine; Glutamyl-Tryptophanyl-Alanine; Glycyl-Histidyl-Asparagine; Glycyl-Histidyl-Lysine; Glycyl-Lysyl-Cysteine; Glycyl-Lysyl-Phenylalanine; Glycyl-Tyrosyl-Lysine; Glycyl-Valyl-Histidine; Histidyl-Arginyl-Cysteine; Histidyl-Arginyl-Serine; Histidyl-Aspartate; Histidyl-Cystyl-Cysteine; Histidyl-Glutaminyl-Alanine; Histidyl-Glutamate; Histidyl-Glutamyl-Glutamine; Histidyl-Lysyl-Lysine; Histidyl-Histidyl-Lysine; Histidyl-Lysyl-Alanine; Histidyl-Lysyl-Glutamate; Histidyl-Lysyl-Isoleucine; Histidyl-Lysyl-Threonine; Histidyl-Lysyl-Valine; Histidyl-Methionine; Histidyl-Methionyl-Glutamine; Histidyl-Phenylalanyl-Arginine; Histidyl-Prolyl-Lysine; Histidyl-Tryptophanyl-Histidine; Isoleucyl-Arginyl-Isoleucine; Isoleucyl-Asparaginyl-Histidine; Isolecyl-Aspartate; Isolecyl-Glutaminyl-Glutamate; Isolecyl-Glycyl-Arginine; Isolecyl-Prolyl-Lysine; Isolecyl-Seryl-Arginine; Isolecyl-Tryptophanyl-Tyrosine; Leucyl-Alanyl-Arginine; Leucyl-Asparaginyl-Aspartate; Leucyl-Aspartyl-Lysine; Leucyl-Leucyl-Tryptophan; Leucyl-Proline; Leucyl-Prolyl-Arginine; Leucyl-Seryl-Tryptophan; Leucyl-Tryptophan; Leucyl-Tryptophanyl-Arginine; Leucyl-Tyrosyl-Tyrosine; Leucyl-Valine; Lysyl-Arginyl-Leucine; Lysyl-Cysteinyl-Histidine; Lysyl-Glutaminyl-Phenylalanine; Lysyl-Glutamyl-Glutamate; Lysyl-Lysyl-Lysine; Lysyl-Phenylalanyl-Isoleucine; Lysyl-Tryptophanyl-Arginine; Lysyl-Tyrosyl-Isoleucine; Lysyl-Valyl-Phenylalanine; Lysyl-Valyl-Tryptophan; Methionyl-Arginyl-Leucine; Methionyl-Asparaginyl-Tyrosine; Methionyl-Glutaminyl-Tyrosine; Methionyl-Glycyl-Arginine; Methionyl-Histidyl-Lysine; Methionyl-Methionyl-Isoleucine; Methionyl-Phenylalanyl-Arginine; Methionyl-Tryptophanyl-Phenylalanine; Phenylalanyl-Asparaginyl-Methionine; Phenylalanyl-Aspartate; Phenylalanyl-Glutaminyl-Phenylalanine; Phenylalanyl-Leucine; Phenylalanyl-Leucyl-Aspartate; Phenylalanyl-Leucyl-Histidine; Phenylalanyl-Lysyl-Alanine; Phenylalanyl-Lysyl-Proline; Phenylalanyl-Phenylalanine; Phenylalanyl-Phenylalaninyl-Asparagine; Phenylalanyl-Phenylalaninyl-Threonine; Phenylalanyl-Prolyl-Arginine; Phenylalanyl-Seryl-Tryptophan; Phenylalanyl-Threonyl-Lysine; Phenylalanyl-Tryptophanyl-Leucine; Phenylalanyl-Tyrosine; Phenylalanyl-Tyrosinyl-Glutamine; Phenylalanyl-Tyrosinyl-Lysine; Prolyl-Arginyl-Aspartate; Prolyl-Arginyl-Cysteine; Prolyl-Asparaginyl-Cysteine; Prolyl-Cysteine; Prolyl-Glutaminyl-Proline; Prolyl-Glutamatsyl-Lysine; Prolyl-Histidine; Prolyl-Histidyl-Tyrosine; Prolyl-Leucyl-Arginine; Prolyl-Lysyl-Proline; Prolyl-Phenylalanine; Prolyl-Prolyl-Arginine; Prolyl-Prolyl-Proline; Prolyl-Tryptophanyl-Lysine; Prolyl-Tryptophanyl-Threonine; Prolyl-Valyl-Glutamine; Seryl-Arginyl-Alanine; Seryl-Arginyl-Tryptophan; Seryl-Cysteinyl-Arginine; Seryl-Glycyl-Glutamate; Seryl-Lysyl-Histidine; Seryl-Phenylalanyl-Lysine; Seryl-Tryptophanyl-Histidine; Threonyl-Arginyl-Tyrosine; Threonyl-Asparaginyl-Tyrosine; Threonyl-Glutaminyl-Glutamate; Threonyl-Glutaminyl-Tyrosine; Threonyl-Histidinyl-Histidine; Threonyl-Isoleucyl-Arginine; Threonyl-Methionyl-Arginine; Threonyl-Phenylalanyl-Arginine; Threonyl-Seryl-Arginine; Threonyl-Threonyl-Arginine; Threonyl-Tyrosyl-Methionine; Tryptophanyl-Alanyl-Proline; Tryptophanyl-Arginyl-Alanine; Tryptophanyl-Aspartyl-Aspartate; Tryptophanyl-Glutaminyl-Glutamine; Tryptophanyl-Glutamyl-Glycine; Tryptophanyl-Glutamyl-Leucine; Tryptophanyl-Glutamyl-Proline; Tryptophanyl-Glutamyl-Tyrosine; Tryptophanyl-Glycyl-Leucine; Tryptophanyl-Glycyl-Phenylalanine; Tryptophanyl-Glycyl-Valine; Tryptophanyl-Histidyl-Methionine; Tryptophanyl-Isoleucyl-Lysine.
Boundary reactions, extracellular, closed by default: Tryptophanyl-Isoleucyl-Tryptophan; Tryptophanyl-Leucyl-Valine; Tryptophanyl-Lysine; Tryptophanyl-Methionyl-Arginine; Tryptophanyl-Methionyl-Valine; Tryptophanyl-Phenylalanine; Tryptophanyl-Prolyl-Glycine; Tryptophanyl-Prolyl-Leucine; Tryptophanyl-Prolyl-Valine; Tryptophanyl-Seryl-Tyrosine; Tryptophanyl-Threonyl-Glutamate; Tryptophanyl-Threonyl-Isoleucine; Tryptophanyl-Threonyl-Tyrosine; Tryptophanyl-Tyrosyl-Glutamine; Tryptophanyl-Tyrosyl-Tyrosine; Tryptophanyl-Valyl-Aspartate; Tyrosyl-Alanine; Tyrosyl-Alaninyl-Phenylalanine; Tyrosyl-Arginyl-Glutamate; Tyrosyl-Arginyl-Serine; Tyrosyl-Aspartyl-Arginine; Tyrosyl-Cysteinyl-Glycine; Tyrosyl-Cysteinyl-Threonine; Tyrosyl-Glutamate; Tyrosyl-Leucyl-Arginine; Tyrosyl-Phenylalanyl-Tyrosine; Tyrosyl-Threonine; Tyrosyl-Tryptophanyl-Phenylalanine; Tyrosyl-Tyrosine; Tyrosyl-Valyl-Methionine; Valyl-Arginyl-Glycine; Valyl-Histidyl-Asparagine; Valyl-Leucyl-Phenylalanine; Valyl-Lysyl-Tyrosine; Valyl-Phenylalanyl-Arginine; Valyl-Prolyl-Tryptophan; Valyl-Seryl-Arginine; Valyl-Tryptophanyl-Phenylalanine; Valyl-Tryptophanyl-Valine; Valyl-Valine; Tryptophanyl-Glycyl-Aspartate; Hexanoate (N-C6:0); core 4; glcnac-alpha-1,4-core 1; de-Fuc form of PA6 (wo peptide linkage); cis-aconitate; O-methylhippurate; glycogenin G4G4; 5beta-cholestane-3alpha,7alpha,26-triol; 7alpha-hydroxycholest-4-en-3-one; 7alpha,12alpha-dihydroxycholest-4-en-3-one; 7-Ketolithocholate; Glycyl-Phenylalanine; D-glucarate; maltohexaose; 2-methylbutyrylglycine; 3-methylcrotonoylglycine; N-Acetyl-Tyrosine; Vanil-Lactate; N-Acetylvanilalanine; 2-Hydroxy-3-Methyl-Valerate; 2-Methyl-3-Hydroxy-Butyrate; 3-Methyl-Glutaconate; 3-Methyl-Glutarate; Propionyl-Glycine; Mevalonate-Lactone; Tiglyl Glycine; Glutaconate; 3-Hydroxyisovaleric Acid; 3-Hydroxy-Adipate; 3-Hydroxy-Sebacic Acid; 3-Hydoxy-Suberic Acid; 5-Hydroxyhexanoic Acid; 7-Hydroxy-Octanoate; Ethylmalonic Acid; Hexanoyl-Glycine; Methyl-Succinate; Suberyl-Glycine; Trans,Cis,Cis-2,11,14-Eicosatrienoic Acid; isobutyrylglycine; succinate semialdehyde; cholesterol-ester-palm; tryptamine; N-methylsalsolinol; S-adenosylmethioninamine; apoB100; apoC1; apoC2; apoC3; 4-S-Glutathionyl-5,6-Dihydroxyindoline; 5-S-Cysteinyldopamine; 6,7-dihydroxy-1,2,3,4-tetrahydroisoquinoline; 1,2-dehydrosalsolinol; GD3; GD2; GD1a; 5-S-Cysteinylglycine Dopa; 5-S-cysteinyldopa; Galactosyl Glucosyl Ceramide; GA1; GM1b; GD1b; GT1b; 3-Dehydrochenodeoxychollyc acid; 7oxo-3alpha-hydroxy-5beta-cholan-24-oic acid; 3-Dehydrocholic acid; 3oxo-7alpha,12alpha-Dihydroxy-5beta-cholan-24-oic acid; 3-dehydro-Deoxycholate; 3-dehydro-Lithocholate; Cholic acid-24glucuronide, CA-24G; Cholic acid 3-sulfate; Chenodeoxycholic acid-24glucuronide, CDCA-24G; Chenodeoxycholic acid-3glucuronide, CDCA-3G; Deoxycholic acid-24glucuronide, CDA-24G; Deoxycholic acid-3glucuronide, CDA-3G; Deoxycholic acid 3-sulfate; Glycocholic acid 3-sulfate; Glycochenodeoxycholic acid 3-sulfate; Glycodeoxycholic acid 3-sulfate; Glycoursodeoxycholic acid 3-sulfate; Hyocholic acid-24glucuronide, HCA-24G; Hyocholic acid-6glucuronide, HCA-6G; Hyodeoxycholic acid-24glucuronide, HDCA-24G; Hyodeoxycholic acid-6glucuronide, HDCA-6G; Hyocholic acid; gamma-Muricholate; Lithocholic acid-24glucuronide, CDCA-24G; Lithocholic acid-3glucuronide, CDCA-3G; Lithocholic acid 3-sulfate; Taurocholic acid 3-sulfate; Taurochenodeoxycholic acid 3-sulfate; Taurodeoxycholic acid 3-sulfate; Taurohyocholic acid; N-(3alpha,6alpha,7alpha-Trihydroxy-5beta-cholan-24-oyl)taurine; Tauroursodeoxycholic acid 3-sulfate; 12-HT or M-VI, 12-hydroxy tacrolimus; 13,31-O-Didesmethyl-tacrolimus; 13-O-desmethyl tacrolimus, 13-DMT or M-I; 1,4-Dihydroxy-midazolam; 13,15-O-didesmethyl tacrolimus; 15,31-O-Didesmethyl-tacrolimus; 15-DMT or M-III, 15-O-desmethyl tacrolimus; 1-hydroxy S-ibuprofen; 1-hydroxy S-ibuprofen-glucuronide; 1'-OH-midazolam-glucuronide; 1'-OH-midazolam; 2-hydroxy-atorvastatin-acid / ortho-hydroxy-atorvastatin acid; 2-hydroxy-atorvastatin-acyl-glucuronide; 2-hydroxy-atorvastatin-lactone / ortho-hydroxy-atorvastatin lactone; 2-hydroxy-atorvastatin-lactone-glucuronide; 2-hydroxy-R-ibuprofen; 2-hydroxy-S-ibuprofen; 2-hydroxy S-ibuprofen-glucuronide; 31-DMT or M-II, 31-O-desmethyl tacrolimus.
Boundary reactions, extracellular, closed by default: 3'-alpha,5'beta-dihydroxy-pravastatin / 3'-alpha5'beta6'beta-trihydroxy pravastatin; 3',5'-dihydrodiol-simvastatin-lactone form; 3-hydroxy R-ibuprofen; 3-hydroxy S-ibuprofen; 3-hydroxy S-ibuprofen-glucuronide; 3''-hydroxy-lovastatin acid form; 3'-hydroxy-simvastatin-acid form; 3-alpha-iso-pravastatin; 3-hydroxy-acetaminophen; 4-beta-OH-gliclazide; 4-hydroxy-atorvastatin-acid / para-hydroxy-atorvastatin acid; 4-hydroxy-atorvastatin-lactone / para-hydroxy-atorvastatin lactone; 4-OH-midazolam-glucuronide; 4-OH-midazolam; 3-keto-5,6,-dihydroxy-pravastatin; 5,6-epoxy-3-alpha-iso-pravastatin; 5-hydroxy-fluvastatin; 5-hydroxy-fluvastatin-glucuronide; 6-alpha-OH-gliclazide; 6-beta-OH-gliclazide; 6-beta-OH-gliclazide-glucuronide; 6'-beta-carboxy-simvastatin-acid form; 6-epipravastatin; 6'-beta-hydroxy-methyl-simvastatin-acid form; 6'-beta-hydroxy simvastatin acid; 6-hydroxy-fluvastatin; 6-hydroxy-fluvastatin-glucuronide; 7-alpha-OH-gliclazide; 7-beta-OH-gliclazide; 7-beta-OH-gliclazide-glucuronide; 7-hydroxy-3-alpha-iso-pravastatin; Acetaminophen glucuronide; acetaminophen-glutathione-conjugate; AM19 (cyclosporine); AM1A4N (cyclosporine); AM1Ac (cyclosporine); AM1A (cyclosporine); AM1AL (cyclosporine); AM1c4N9 (cyclosporine); AM1c9 (cyclosporine); AM1c (cyclosporine); AM1c-glucuronide (cyclosporine); AM1 (cyclosporine); AM4N9 (cyclosporine); AM4N (cyclosporine); AM9 (cyclosporine); atorvastatin-acid; atorvastatin-lactone; R-carboxy ibuprofen; S-carboxy ibuprofen; S-carboxy ibuprofen glucuronide; carboxy-gliclazide; cerivastatin; cerivastatin-M1; cerivastatin-M23; cerivastatin-M24; cyclosporine; cyclosporine-sulphate; cysteine-conjugate-acetaminophen; deoxy-fluvastatin-dinor; N-desisopropyl-fluvastatin; dehydro-gliclazide; 31-O-Desmethyl,19-Hydroxy,37, 39-Epoxy-tacrolimus; fluvastatin; des-isopropyl-dihydro-fluvastatin-tetranor; des-isopropyl-dihydro-fluvastatin-tetranor-glucuronide; glucuronide-conjugate of 3-methoxy-acetaminophen; Gliclazide; glucuronide-thiomethyl-acetaminophen conjugate; ibuprofen acyl glucuronide; Losartan-E3174/ losartan-M6; Losartan; Losartan-N1-glucuronide; Losartan-M1; Losartan-M2; Losartan-M4 (glucuronide derivative); Losartan-M5; Losartan-N2-glucuronide / Losartan-M7; Midazolam; Midazolam-glucuronide; acetaminophen-mercapturate-conjugate/N-acetyl-cysteine-acetaminophen; Methyl-hydroxy-gliclazide; N-desmethyl-rosuvastatin; acid metabolite of nifedipine; lactone form of nifedipine; Nitropyridine metabolite of nifedipine; hydroxy metabolite of nifedipine; oxypurinol-1-riboside; oxypurinol-7-riboside; des-isoproylpropionic-acid-fluvastatin; pitavastatin; pitavastatin-lactone; pitavastatin-M3; pravastatin glucuronide; rosuvastatin; rosuvastatin-5S-lactone; sulphate-conjugate-3-methoxy-acetaminophen; simvastatin lactone form; simvastatin dihydroxy acid form; sulphate-conjugate of thiomethyl-acetaminophen; Tacrolimus; taurine conjugate of S-ibuprofen; threo-isomer of fluvastain; trans-lactone-fluvastatin; Torasemide; Torasemide-M1; Torasemide-M3; Torasemide-M5; triol metabolite of pravastatin; thiomethyl-sulphoxide-acetaminophen-glucuronide; thiomethyl-sulphoxide-acetaminophen-sulphate; 1-alpha,25-dihydroxyvitamin D2; 1,2-diacylglycerol-chylomicron pool; fatty acid-chylomicron pool; 1-acylglycerol-chylomicron pool; 1,2-diacylglycerol-VLDL pool; fatty acid-VLDL pool; 1-acylglycerol-VLDL pool; fatty acid-uptake pool; (13Z)-octadecenoic acid; (7Z)-octadecenoic acid; (7Z)-tetradecenoic acid; 9-heptadecylenic acid; carbonate; 20-hydroxy-arachidonate; steroids; N-formyl-L-glutamate; dehydrocholic acid; omega-muricholic acid; taurohyocholic acid; glycohyocholic acid; glycohyodeoxycholic acid; glycodehydrocholic acid; hyocholic acid; tauro-omega-muricholic acid; taurodehydrocholic acid; tauro-hyodeoxycholic acid.